Cardiolipin Biosynthesis CL(18:2(9Z,12Z)/22:5(4Z,7Z,10Z,13Z,16Z)/18:4(6Z,9Z,12Z,15Z)/22:5(7Z,10Z,13Z,16Z,19Z)) (SMP0296685)

Organism: Mus musculus
Category: Metabolite Pathway / Metabolic

Description:
Cardiolipin (CL) is an important component of the inner mitochondrial membrane where it constitutes about 20% of the total lipid composition. It is essential for the optimal function of numerous enzymes that are involved in mitochondrial energy metabolism (Wikipedia). Cardiolipin biosynthesis occurs mainly in the mitochondria, but there also exists an alternative synthesis route for CDP-diacylglycerol that takes place in the endoplasmic reticulum. This second route may supplement this pathway. All membrane-localized enzymes are coloured dark green in the image. First, dihydroxyacetone phosphate (or glycerone phosphate) from glycolysis is used by the cytosolic enzyme glycerol-3-phosphate dehydrogenase [NAD(+)] to synthesize sn-glycerol 3-phosphate. Second, the mitochondrial outer membrane enzyme glycerol-3-phosphate acyltransferase esterifies an acyl-group to the sn-1 position of sn-glycerol 3-phosphate to form 1-acyl-sn-glycerol 3-phosphate (lysophosphatidic acid or LPA). Third, the enzyme 1-acyl-sn-glycerol-3-phosphate acyltransferase converts LPA into phosphatidic acid (PA or 1,2-diacyl-sn-glycerol 3-phosphate) by esterifying an acyl-group to the sn-2 position of the glycerol backbone. PA is then transferred to the inner mitochondrial membrane to continue cardiolipin synthesis. Fourth, magnesium-dependent phosphatidate cytidylyltransferase catalyzes the conversion of PA into CDP-diacylglycerol. Fifth, CDP-diacylglycerol--glycerol-3-phosphate 3-phosphatidyltransferase synthesizes phosphatidylglycerophosphate (PGP). Sixth, phosphatidylglycerophosphatase and protein-tyrosine phosphatase dephosphorylates PGP to form phosphatidylglycerol (PG). Last, cardiolipin synthase catalyzes the synthesis of cardiolipin by transferring a phosphatidyl group from a second CDP-diacylglycerol to PG. It requires a divalent metal cation cofactor.

Proteins:
Glycerol-3-phosphate dehydrogenase [NAD(+)], cytoplasmic (Gpd1, P13707); Glycerol-3-phosphate dehydrogenase [NAD(+)], cytoplasmic (Gpd1, Q5DTS5); 1-Acyl-sn-glycerol-3-phosphate acyltransferase epsilon (Agpat5, Q9D1E8); 1-acyl-sn-glycerol-3-phosphate acyltransferase epsilon (Agpat5, Q8CGN6); Phosphatidate cytidylyltransferase 2 (Cds2, Q99L43); Phosphatidate cytidylyltransferase 2 (Cds2, Q6NSU1); CDP-diacylglycerol--glycerol-3-phosphate 3-phosphatidyltransferase, mitochondrial (Pgs1, Q8BHF7); CDP-diacylglycerol--glycerol-3-phosphate 3-phosphatidyltransferase, mitochondrial (Pgs1, Q8R4R7); Phosphatidylglycerophosphatase and protein-tyrosine phosphatase 1 (Ptpmt1, Q66GT5); Phosphatidylglycerophosphatase and protein-tyrosine phosphatase 1 (Ptpmt1, Q9D622); Glycerol-3-phosphate acyltransferase

Genes in the diagram:
Gpam

Metabolites:
CDP-DG(18:2(9Z,12Z)/22:5(4Z,7Z,10Z,13Z,16Z)); Coenzyme A; Cytidine monophosphate; Cytidine triphosphate; Dihydroxyacetone phosphate; Glycerol 3-phosphate; Hydrogen Ion; Linoleoyl-CoA; LysoPA(18:2(9Z,12Z)/0:0); NAD; NADH; Osbondoyl-CoA; PA(18:2(9Z,12Z)/22:5(4Z,7Z,10Z,13Z,16Z)); PG(16:0/16:0); PGP(18:2(9Z,12Z)/22:5(4Z,7Z,10Z,13Z,16Z)); Phosphate; Pyrophosphate; Water

Reactions among these elements:
1. Dihydroxyacetone phosphate + NADH => Glycerol 3-phosphate + NAD; enzyme: Glycerol-3-phosphate dehydrogenase [NAD(+)], cytoplasmic (Gpd1)
2. Linoleoyl-CoA + Glycerol 3-phosphate => Coenzyme A + LysoPA(18:2(9Z,12Z)/0:0); enzyme: Glycerol-3-phosphate acyltransferase (Gpam), glycerol-3-phosphate acyltransferase
3. LysoPA(18:2(9Z,12Z)/0:0) + Osbondoyl-CoA => PA(18:2(9Z,12Z)/22:5(4Z,7Z,10Z,13Z,16Z)) + Coenzyme A; enzyme: 1-Acyl-sn-glycerol-3-phosphate acyltransferase epsilon (Agpat5)
4. Cytidine triphosphate + PA(18:2(9Z,12Z)/22:5(4Z,7Z,10Z,13Z,16Z)) => Pyrophosphate + CDP-DG(18:2(9Z,12Z)/22:5(4Z,7Z,10Z,13Z,16Z)); enzyme: Phosphatidate cytidylyltransferase 2 (Cds2)
5. CDP-DG(18:2(9Z,12Z)/22:5(4Z,7Z,10Z,13Z,16Z)) + Glycerol 3-phosphate => PGP(18:2(9Z,12Z)/22:5(4Z,7Z,10Z,13Z,16Z)) + Cytidine monophosphate; enzyme: CDP-diacylglycerol--glycerol-3-phosphate 3-phosphatidyltransferase, mitochondrial (Pgs1)

References:
PMID 3027100, PMID 3755721, PMID 3015943, PMID 1721057, PMID 16682971, PMID 16141072